Chloroalkane and chloroalkene degradation in Methanosphaerula palustris (strain ATCC BAA-1556 / DSM 19958 / E1-9c)
Subsystem of Path2Models BMID000000141728, a genome-scale metabolic model of Methanosphaerula palustris (strain ATCC BAA-1556 / DSM 19958 / E1-9c). It holds 1 reaction and 7 genes.
The model assigns no subsystems; reactions are grouped by the KEGG pathway of their KEGG reaction, so a group may be only a fragment of its pathway. Arrows are two-way because the pipeline did not curate directions.

1. reduced ferredoxin:acetylene oxidoreductase (ATP-hydrolysing), EC 1.18.6.1
   2 H(+) + reduced ferredoxin + H2O + ATP + acetylene ⇌ oxidized ferredoxin + ADP + phosphate + ethene  (intracellular)
   Genes: MPAL_RS00480 [Mpal_0093] or MPAL_RS00485 [Mpal_0094] or MPAL_RS00490 [Mpal_0095] or cfbC [Mpal_0237] or nifK [Mpal_0557] or nifD [Mpal_0558] or nifH [Mpal_0561]

Genes: MPAL_RS00480, MPAL_RS00485, MPAL_RS00490, cfbC, nifK, nifD, nifH